Exchange and demand reactions in Gardnerella vaginalis
Subsystem of 2702.98 (emmamglass/bacterialvaginosis_interactions), a genome-scale metabolic model of Gardnerella vaginalis. It holds 110 reactions.

Boundary reactions, extracellular, both ways: Citrate; Supraene; Acetyl-ACP; Selenocysteine; Cl-; Farnesyldiphosphate; FADH2; L-ala-L-leu; tetracosanoate; K+; L-ala-L-his; Quinolinate; Co3+; L-met-L-ala; Farnesylfarnesylgeraniol; fe3; L-Prolinylglycine; 3-Methyl-2-oxobutanoate; Selenate; Glycerophosphoglycerol; fructoselysine; 3MOP; L-Malate; dAMP; Oxaloacetate; Mg; Sphinganine 1-phosphate; Na+; Trithionate; L-alanine-D-glutamate-meso-2,6-diaminoheptanedioate-D-alanine; Celloheptaose; Tetrathionate; UDP-N-acetylglucosamine; Dethiobiotin; Mn2+; TPP; Catechol; Ala-Ala; Ca2+; Selenite; L-ala-L-gln; Malonyl-CoA; Tetradecenoyl-CoA; 5-Methyltetrahydrofolate; hexadecanoyl-acp; H2O; H+; Ubiquinol-8; methymenaquinol 7; Sulfite; L-Alanine; L-Arginine; L-Asparagine; L-Aspartate; L-Cysteine; L-Glutamine; L-Glutamate; Glycine; L-Histidine; L-Isoleucine; L-Leucine; L-Lysine; L-Methionine; L-Phenylalanine; L-Proline; L-Serine; L-Threonine; L-Tryptophan; L-Tyrosine; L-Valine; D-Glucose; Co2+; Fe2+; N2; 4MOP; Cellotetraose; Putrescine; Succinate; PACT; Niacin; LL-2,6-Diaminopimelate; Citrulline; Prephenate; 4-Hydroxybutanoate; 2-Hydroxybutyrate; 5-10-Methylenetetrahydrofolate; Galactose; Dephospho-CoA; Sarcosine; Nitrite; Dihydropteroate; N-Acetyl-D-glucosamine1-phosphate; N-Acetylputrescine; NH3; Phosphopantetheine; Pantoate; FAD; 2-Dehydropantoate; octanoate; O2; Sulfate; 6-hydroxymethyl dihydropterin; Ubiquinone-8.
Boundary reactions, cytosol, leaves the system: Biomass.
Boundary reactions, extracellular, leaves the system: Cytochrome c3+; 2-Oxoglutarate; Phosphate; Fumarate; 1,3-Bisphospho-D-glycerate; UDPglucuronate.